One subsystem of AGORA2 Lachnoclostridium nov ERR171273, a genome-scale metabolic model of Lachnoclostridium nov ERR171273, version 2.01: 8 reactions and 7 genes.
Reactions are grouped by the subsystem they have in other AGORA2 strains.

1. Amylomaltase (maltotriose), EC 2.4.1.25
   Maltose + maltotriose -> D-glucose + Maltotetraose  (cytoplasm)
   Genes: ERR171273.contigs.RAST.CDS.823 or ERR171273.contigs.RAST.CDS.2607
   MetaNetX MNXR94163

2. Maltose phosphorylase, EC 2.4.1.8
   Maltose + phosphate <-> beta D-Glucose 1-phosphate + D-glucose  (cytoplasm)
   Genes: (ERR171273.contigs.RAST.CDS.2654 or ERR171273.contigs.RAST.CDS.132) and (ERR171273.contigs.RAST.CDS.132 or ERR171273.contigs.RAST.CDS.2654)
   MetaNetX MNXR93724

3. alpha,alpha-Trehalose:orthophosphate beta-D-glucosyltransferase, EC 2.4.1.64
   phosphate + Trehalose <-> beta D-Glucose 1-phosphate + D-glucose  (cytoplasm)
   Genes: (ERR171273.contigs.RAST.CDS.2654 or ERR171273.contigs.RAST.CDS.132) and (ERR171273.contigs.RAST.CDS.132 or ERR171273.contigs.RAST.CDS.2654)
   MetaNetX MNXR93767

4. Amylomaltase (maltotetraose), EC 2.4.1.25
   Maltose + Maltotetraose -> D-glucose + maltopentaose  (cytoplasm)
   Genes: ERR171273.contigs.RAST.CDS.2607 or ERR171273.contigs.RAST.CDS.823
   MetaNetX MNXR94164

5. Amylomaltase (maltopentaose), EC 2.4.1.25
   Maltose + maltopentaose -> D-glucose + Maltohexaose  (cytoplasm)
   Genes: ERR171273.contigs.RAST.CDS.2607 or ERR171273.contigs.RAST.CDS.823
   MetaNetX MNXR94165

6. Amylomaltase (maltohexaose), EC 2.4.1.25
   Maltose + Maltohexaose -> D-glucose + maltoheptaose  (cytoplasm)
   Genes: ERR171273.contigs.RAST.CDS.2607 or ERR171273.contigs.RAST.CDS.823
   MetaNetX MNXR94166

7. glycogen synthase (ADPGlc), EC 2.4.1.21
   ADP alpha-D-glucoside(2-) -> ADP + Glycogen + H+  (cytoplasm)
   Genes: ERR171273.contigs.RAST.CDS.2224
   MetaNetX MNXR80378

8. glycogen phosphorylase
   Glycogen + phosphate -> D-Glucose 1-phosphate  (cytoplasm)
   Genes: ERR171273.contigs.RAST.CDS.1155 or ERR171273.contigs.RAST.CDS.701
   MetaNetX MNXR93939

Genes: ERR171273.contigs.RAST.CDS.823, ERR171273.contigs.RAST.CDS.2607, ERR171273.contigs.RAST.CDS.1155, ERR171273.contigs.RAST.CDS.701, ERR171273.contigs.RAST.CDS.2224, ERR171273.contigs.RAST.CDS.2654, ERR171273.contigs.RAST.CDS.132

Subsystem: Starch and sucrose metabolism